KBase model GCF_000980835.1: Nicotinate and nicotinamide metabolism
Organism: Corynebacterium kutscheri
12 reactions and 7 genes.
The model file names no subsystems; reactions are grouped by the subsystem or pathway that their identifiers have in BiGG, VMH, KEGG or MetaCyc, so a group may be only a fragment of its pathway.

reaction | equation | compartment | EC | gene rule | PMID
Nicotinamide ribonucleotide phosphohydrolase | H2O + Nicotinamide ribonucleotide → Phosphate + N-Ribosylnicotinamide | cytosol | 3.1.3.5 | UL82_RS10220 | -
N-Ribosylnicotinamide:orthophosphate ribosyltransferase | Phosphate + N-Ribosylnicotinamide ⇌ H+ + Nicotinamide + Ribose 1-phosphate | cytosol | 2.4.2.1 | UL82_RS04345 | -
Nicotinamide amidohydrolase | H2O + Nicotinamide → NH3 + Niacin | cytosol | 3.5.1.19, 3.5.1.4 | UL82_RS03095 | -
Nicotinate D-ribonucleoside:orthophosphate ribosyltransferase | Phosphate + Nicotinate D-ribonucleoside ⇌ H+ + Niacin + Ribose 1-phosphate | cytosol | 2.4.2.1 | UL82_RS04345 | -
Nicotinate D-ribonucleotide:diphosphate phosphoribosyltransferase | PPi + Nicotinate ribonucleotide ⇌ PRPP + Niacin | cytosol | 2.4.2.11 | UL82_RS03005 | -
Nicotinate-nucleotide:pyrophosphate phosphoribosyltransferase (carboxylating) | H+ + PRPP + Quinolinate → CO2 + PPi + Nicotinate ribonucleotide | cytosol | 2.4.2.19 | - | -
Nicotinate D-ribonucleotide phosphohydrolase | H2O + Nicotinate ribonucleotide → Phosphate + Nicotinate D-ribonucleoside | cytosol | 3.1.3.5 | UL82_RS10220 | -
ATP:nicotinamide-nucleotide adenylyltransferase | ATP + Nicotinate ribonucleotide ⇌ PPi + Deamido-NAD | cytosol | 2.7.7.1, 2.7.7.18 | UL82_RS03435 | -
deamido-NAD+:ammonia ligase (AMP-forming) | ATP + NH3 + Deamido-NAD → NAD + PPi + AMP + 2 H+ | cytosol | 6.3.1.5, 6.3.5.1 | UL82_RS02940 | -
ATP:NAD+ 2'-phosphotransferase | ATP + NAD ⇌ NADP + ADP + H+ | cytosol | 2.7.1.23 | UL82_RS04730 | -
L-aspartate:oxygen oxidoreductase | O2 + L-Aspartate → H2O2 + H+ + Iminoaspartate | cytosol | 1.4.3.16 | - | -
glycerone phosphate:iminosuccinate alkyltransferase (cyclizing) | Glycerone-phosphate + Iminoaspartate → 2 H2O + Phosphate + Quinolinate | cytosol | 2.5.1.72 | - | -